AGORA2 Escherichia coli O104 H4 str 11 04080: Fatty acid oxidation
Organism: Escherichia coli O104 H4 str 11 04080
21 reactions and 22 genes.

reaction | equation | compartment | EC | gene rule | PMID
acetyl-CoA C-acyltransferase (butanoyl-CoA) (r) | Acetyl-CoA + Butanoyl-CoA ⇌ 3-Oxohexanoyl-CoA + CoA | cytosol | 2.3.1.16 | (WP_000438788.1 or BAE59_RS25740 or WP_000531990.1 or BAE59_RS08235) or (BAE59_RS02045 or BAE59_RS08235 or WP_001206184.1 or BAE59_RS25740 or WP_000656051.1) | -
acetyl-CoA C-acyltransferase (hexanoyl-CoA) (r) | Acetyl-CoA + Hexanoyl-CoA (n-C6:0CoA) ⇌ 3-Oxooctanoyl-CoA + CoA | cytosol | 2.3.1.16 | WP_000438788.1 or BAE59_RS25740 or WP_000531990.1 or BAE59_RS08235 | -
acetyl-CoA C-acyltransferase (octanoyl-CoA) (r) | Acetyl-CoA + Octanoyl-CoA (n-C8:0CoA) ⇌ 3-Oxodecanoyl-CoA + CoA | cytosol | 2.3.1.16 | BAE59_RS08235 or WP_000531990.1 or WP_000438788.1 or BAE59_RS25740 | -
acetyl-CoA C-acyltransferase (decanoyl-CoA) (r) | Acetyl-CoA + Decanoyl-CoA (n-C10:0CoA) ⇌ 3-Oxododecanoyl-CoA + CoA | cytosol | 2.3.1.16 | WP_000531990.1 or BAE59_RS08235 or WP_000438788.1 or BAE59_RS25740 | -
acetyl-CoA C-acyltransferase (dodecanoyl-CoA) (r) | Acetyl-CoA + Dodecanoyl-CoA (n-C12:0CoA) ⇌ 3-Oxotetradecanoyl-CoA + CoA | cytosol | 2.3.1.16 | BAE59_RS08235 or WP_000531990.1 or BAE59_RS25740 or WP_000438788.1 | -
acetyl-CoA C-acyltransferase (tetradecanoyl-CoA) (r) | Acetyl-CoA + Tetradecanoyl-CoA (n-C14:0CoA) ⇌ 3-oxopalmitoyl-CoA(4-) + CoA | cytosol | 2.3.1.16 | WP_000438788.1 or BAE59_RS25740 or BAE59_RS08235 or WP_000531990.1 | -
O-Acylcarnitine acylhydrolase | H2O + O-Acylcarnitine ⇌ R total + L-Carnitine + H+ | cytosol | - | WP_000815435.1 or BAE59_RS18745 | -
crotonobetainyl-CoA: carnitine CoA transferase | L-Carnitine + crotonobetainyl-CoA ⇌ L-Carnitinyl-CoA + crotonobetaine | cytosol | 2.8.3.21 | BAE59_RS13100 | -
Butyrobetainyl-CoA conversion to crotonobetainyl-CoA | gamma-butyrobetainyl-CoA + NAD+ ⇌ crotonobetainyl-CoA + H+ + NADH | cytosol | - | - | -
Acylcoa Hydrolase, Cis, Cis-11, 14-Eicosadienoyl Coenzyme A | cis,cis-11,14-eicosadienoyl-CoA + H2O → CoA + Cis,Cis-11,14-Eicosadienoic Acid + H+ | cytosol | - | BAE59_RS24820 or BAE59_RS14810 | -
(13Z,16Z)-Docosadi-13,16-enoyl-CoA hydrolase | (13Z,16Z)-Docosadi-13,16-enoyl-CoA + H2O ⇌ CoA + 13,16-Docosadienoic acid + 2 H+ | cytosol | - | BAE59_RS24820 or BAE59_RS14810 | -
fatty-acyl-ACP hydrolase | H2O + Octanoyl-ACP (n-C8:0ACP) → acyl carrier protein + H+ + octanoate (n-C8:0) | cytosol | 3.1.2.21 | BAE59_RS24820 or BAE59_RS14810 | -
Acetyl Coenzyme A Acp Transacylase | acyl carrier protein + Acetyl-CoA ⇌ Acetyl-ACP + CoA | cytosol | 2.3.1.38 | BAE59_RS00660 and BAE59_RS00680 | -
fatty-acyl-ACP hydrolase | Decanoyl-ACP (n-C10:0ACP) + H2O ⇌ acyl carrier protein + caprate + H+ | cytosol | - | BAE59_RS24820 or BAE59_RS14810 | -
Malonyl Coenzyme A-Acp Transacylase | acyl carrier protein + Malonyl-CoA ⇌ CoA + Malonyl-[acyl-carrier protein] | cytosol | 2.3.1.85 | WP_000191371.1 or BAE59_RS00665 | -
(3S)-3-Hydroxyacyl-CoA:NAD+ oxidoreductase | (S)-3-Hydroxyacyl-CoA + NAD+ ⇌ 3-Oxoacyl-CoA + H+ + NADH | cytosol | - | BAE59_RS08240 or BAE59_RS25735 | -
Palmitoyl Coenzyme A Hydrolase | clupanodonyl CoA + H2O → clupanodonic acid + CoA + H+ | cytosol | 3.1.2.2 | BAE59_RS14810 or BAE59_RS24820 | -
Palmitoyl Coenzyme A Hydrolase | 11Z,14Z,17Z-Eicosatrienoyl Coenzyme A + H2O → 11,14,17-Eicosatrienoic acid + CoA + H+ | cytosol | 3.1.2.2 | BAE59_RS24820 or BAE59_RS14810 | -
Palmitoyl Coenzyme A Hydrolase | adrenyl coenzyme A + H2O → adrenic acid + CoA + H+ | cytosol | 3.1.2.2 | BAE59_RS24820 or BAE59_RS14810 | -
Palmitoyl-CoA:retinol O-acyltransferase | O2 + Palmitoyl-CoA (n-C16:0CoA) + All-trans-Retinol → Retinyl Palmitate + CoA + H2O | cytosol | - | BAE59_RS25515 or WP_000086722.1 | -
(5-Glutamyl)-Peptide:Amino-Acid 5-Glutamyltransferase Arachidonic Acid Metabolism | H2O + leukotriene C4(2-) ⇌ L-glutamate + Leukotriene D4 | cytosol | 3.4.19.14 | WP_000513775.1 or WP_000568407.1 | -

Genes: WP_000438788.1, BAE59_RS25740, WP_000531990.1, BAE59_RS08235, BAE59_RS02045, WP_001206184.1, WP_000656051.1, WP_000815435.1, BAE59_RS18745, BAE59_RS00660, BAE59_RS00680, BAE59_RS24820, BAE59_RS14810, BAE59_RS13100, BAE59_RS08240, BAE59_RS25735, WP_000191371.1, BAE59_RS00665, BAE59_RS25515, WP_000086722.1, WP_000513775.1, WP_000568407.1